Path2Models BMID000000142748: Reactions with no subsystem
Organism: Enterococcus hirae (strain ATCC 9790 / DSM 20160 / JCM 8729 / LMG 6399 / NBRC 3181 / NCIMB 6459 / NCDO 1258)
9 reactions and 14 genes.

1. succinate:acceptor oxidoreductase, EC 1.3.99.1
   AH2 + fumarate(2-) <-> succinate(2-) + an oxidized electron acceptor  (intracellular)
   Genes: EHR_01170

2. O3-acetyl-L-serine:thiosulfate 2-amino-2-carboxyethyltransferase (reducing, L-cysteine-forming), EC 2.5.1.47, 2.5.1.49, 4.2.99.8
   H(+) + thioredoxin + trioxidosulfanidosulfate(1-) + O-acetyl-L-serine zwitterion <-> thioredoxin disulfide + acetate + L-cysteine zwitterion + HSO(3)(-)  (intracellular)
   Genes: EHR_03165 or EHR_12325

3. Cystathionine L-homocysteine-lyase (deaminating), EC 4.4.1.8
   H2O + cystathionine <-> homocysteine zwitterion + NH4(+) + pyruvate  (intracellular)
   Genes: EHR_03170 or EHR_07625 or EHR_09290

4. pyruvate:NAD+ 2-oxidoreductase (CoA-acetylating), EC 1.2.1.-, 1.2.1.51, 1.2.4.1, 1.8.1.4, 2.3.1.12
   CoA + pyruvate + NAD(+) <-> NADH(2-) + CO(2) + acetyl-CoA(4-)  (intracellular)
   Genes: EHR_12850 or EHR_12855 or EHR_12860 or EHR_12865 or EHR_13315

5. Acetyl-CoA:carbon-dioxide ligase (ADP-forming), EC 6.4.1.2
   acetyl-CoA(4-) + Carboxybiotin-carboxyl-carrier protein <-> malonyl-CoA(5-) + Holo-[carboxylase]  (intracellular)
   Genes: EHR_14175 or EHR_14180 or EHR_14205

6. biotin-carboxyl-carrier-protein:carbon-dioxide ligase (ADP-forming), EC 6.3.4.14
   ATP + bicarbonate + Holo-[carboxylase] <-> Carboxybiotin-carboxyl-carrier protein + ADP + phosphate  (intracellular)
   Genes: EHR_14175 or EHR_14180 or EHR_14205

7. 2-Oxoglutarate dehydrogenase complex, EC 1.2.1.52, 1.2.4.2, 1.8.1.4, 2.3.1.61
   CoA + 2-oxoglutarate + NAD(+) <-> NADH(2-) + CO(2) + succinyl-CoA(5-)  (intracellular)
   Genes: EHR_12850

8. 2-oxoglutarate:[dihydrolipoyllysine-residue succinyltransferase]-lipoyllysine 2-oxidoreductase (decarboxylating, acceptor-succinylating), EC 1.2.4.2
   2 H(+) + 2-oxoglutarate + Enzyme N6-(lipoyl)lysine <-> CO(2) + [Dihydrolipoyllysine-residue succinyltransferase] S-succinyldihydrolipoyllysine  (intracellular)
   Genes: EHR_12850

9. BIOMASS_REACTION
   glycine + L-tyrosine zwitterion + L-aspartate(1-) + L-lysinium(1+) + L-threonine zwitterion + L-isoleucine zwitterion + L-leucine zwitterion + L-valine zwitterion + L-argininium(1+) + L-asparagine zwitterion + glutamate(1-) + L-glutamine zwitterion + L-proline + L-histidine zwitterion + L-alanine zwitterion + L-serine + L-cysteine zwitterion + L-methionine zwitterion + L-phenylalanine + L-tryptophan zwitterion + AMP + GMP(3-) + CMP + UMP(2-) + dAMP + dGMP(2-) + dCMP(2-) + dTMP + glycogen + ATP -> ADP + phosphate + biomass  (biomass)